43770.575 (emmamglass/PATHGENN): Glyoxylate and dicarboxylate metabolism
Organism: Corynebacterium striatum
7 reactions and 22 genes.
The model file names no subsystems; reactions are grouped by the subsystem or pathway that their identifiers have in BiGG, VMH, KEGG or MetaCyc, so a group may be only a fragment of its pathway.
Identifiers like cstr:CBE89_08765 are KEGG genes, often of other species, which seem to stand in for this genome's matching genes.

1. Formyltetrahydrofolate Hydrolase (rxn32194_c), EC 3.5.1.10
   H2O + 10-Formyltetrahydrofolate ⇌ Formate + H+ + Tetrahydrofolate  (cytosol)
   Genes: hwa:HQ_3129A

2. Nad+ Oxidoreductase (rxn33328_c), EC 1.17.1.9, 1.2.1.2
   NAD + Formate → NADH + CO2  (cytosol)
   Genes: cstr:CBE89_08765 or jaj:EKL02_12705 or csp:WM42_0410

3. Aminomethyltransferase (rxn19763_c), EC 1.4.4.2, 1.8.1.4, 2.1.2.10
   Tetrahydrofolate + NAD + Glycine ⇌ NH3 + 5-10-Methylenetetrahydrofolate + NADH + CO2  (cytosol)
   Genes: dod:DCS32_12455 or fpf:DCC35_00095 or msd:MYSTI_06963 or cstr:CBE89_04885 or cthm:CFE_2278 or cstr:CBE89_04895 or lil:LA_2115 or cstr:CBE89_04890 or cstr:CBE89_12460

4. CAT (rxn31381_c), EC 1.11.1.21, 1.11.1.6
   2 H2O2 → 2 H2O + O2  (cytosol)
   Genes: cstr:CBE89_12820 or hda:BB347_06100 or rsa:RSal33209_0845

5. Phosphoglycolate Phosphatase, Glyoxysomal (rxn35247_c), EC 3.1.3.18
   2-Phosphoglycolate + H2O → Phosphate + Glycolate  (cytosol)
   Genes: cfc:CFLV_08670 or cgy:CGLY_10085

6. (S)-2-Hydroxy-Acid Oxidase (rxn34231_c), EC 1.1.3.15
   Glycolate + O2 → Glyoxalate + H2O2  (cytosol)
   Genes: saci:Sinac_1445 or cdp:CD241_1149 or mthr:MSTHT_1800

7. Glycolate dehydrogenase (NAD) (rxn34300_c), EC 1.1.1.26, 1.1.1.29, 1.1.99.14
   NAD + Glycolate ⇌ NADH + Glyoxalate + H+  (cytosol)
   Genes: kro:BVG79_p1000110